AGORA2 Streptococcus mutans NMT4863: Vitamin B2 metabolism
Organism: Streptococcus mutans NMT4863
6 reactions and 9 genes.

1. Ferroxidase, EC 1.16.3.1
   4 Fe2+ + 4 H+ + O2 → 4 Fe3+ + 2 H2O  (cytosol)
   Genes: SMU57_RS07525

2. GTP diphosphokinase, EC 2.7.6.5
   ATP + GTP → AMP + Guanosine 3-diphosphate 5-triphosphate + H+  (cytosol)
   Genes: SMU57_RS04665 or (SMU57_RS06030 or WP_002271552.1 or SMU57_RS03615)

3. 5-Nucleotidase (dTMP), EC 3.1.3.35, 3.1.3.5, 3.1.3.89
   H2O + NMN → phosphate + N-Ribosylnicotinamide  (cytosol)
   Genes: SMU57_RS09160

4. Riboflavin Kinase, EC 2.7.1.26
   ATP + Riboflavin → ADP + FMN + H+  (cytosol)
   Genes: 857137.3.66_17_19.peg

5. FMN Adenylyltransferase, EC 2.7.7.2
   ATP + FMN + H+ → FAD + Diphosphate  (cytosol)
   Genes: 857137.3.66_17_19.peg

6. FMN reductase, EC 1.5.1.29
   FMN + H+ + NADH → Reduced FMN + NAD+  (cytosol)
   Genes: I6L88_RS09460 [WP_002263481.1] or I6L88_RS03975 [WP_002262251.1]